Transport, ABC system in an organism or community that the file does not name
Subsystem of SRR9274673.asm1 (Gibbons-Lab/2021_microbiome_course_data), a genome-scale metabolic model of an organism or community that the file does not name. It holds 7 reactions and 6 genes.
The model file names no subsystems; reactions are grouped by the subsystem or pathway that their identifiers have in BiGG, VMH, KEGG or MetaCyc, so a group may be only a fragment of its pathway.

- 4-Aminobutanoate [periplasm] + ATP [cytosol] + H2O [cytosol] → 4-Aminobutanoate [cytosol] + ADP [cytosol] + H+ [cytosol] + Phosphate [cytosol]. GABA transport via ABC system  periplasm, encoded by k141_173_165.
- L-alanine-L-glutamate [periplasm] + ATP [cytosol] + H2O [cytosol] → L-alanine-L-glutamate [cytosol] + ADP [cytosol] + H+ [cytosol] + Phosphate [cytosol]. L Alaninylglutamate  LalaLglu  transport via ABC system  periplasm, encoded by k141_105_38.
- ATP [cytosol] + L-Carnosine [periplasm] + H2O [cytosol] → ADP [cytosol] + L-Carnosine [cytosol] + H+ [cytosol] + Phosphate [cytosol]. Carnosine transport via ABC system  periplasm, encoded by k141_105_38.
- ATP [cytosol] + H2O [cytosol] + Phenylacetaldehyde [periplasm] → ADP [cytosol] + H+ [cytosol] + Phenylacetaldehyde [cytosol] + Phosphate [cytosol]. Phenylacetaldehyde transport via ABC system  periplasm, encoded by k141_42_8.
- ATP [cytosol] + H2O [cytosol] + Phenethylamine [periplasm] → ADP [cytosol] + H+ [cytosol] + Phenethylamine [cytosol] + Phosphate [cytosol]. Phenyl ethylamine transport via ABC system  periplasm, encoded by k141_42_8.
- ATP [cytosol] + H2O [cytosol] + Siroheme [periplasm] → ADP [cytosol] + H+ [cytosol] + Phosphate [cytosol] + Siroheme [cytosol]. Siroheme transport via ABC system  periplasm to cytosol, encoded by k141_54_39 and k141_62_200.
- ATP [cytosol] + H2O [cytosol] + Urea [periplasm] → ADP [cytosol] + H+ [cytosol] + Phosphate [cytosol] + Urea [cytosol]. Urea transport via ABC system (periplasm), encoded by k141_120_55. Rhea 32803, 32804; MetaNetX MNXR105155.